One subsystem of Lactobacillus buchneri ATCC 11577 (Tjmoutinho/Lactobacillus), a genome-scale metabolic model of Lentilactobacillus buchneri ATCC 11577: 7 reactions and 6 genes.
The model file names no subsystems; reactions are grouped by the subsystem or pathway that their identifiers have in BiGG, VMH, KEGG or MetaCyc, so a group may be only a fragment of its pathway.

1. rxn04723, EC 1.2.1.-
   H2O + NAD + 3-Methylsalicylaldehyde <-> NADH + 2 H+ + 3-Methylsalicylate  (cytosol)
   Genes: 525318_._3_._peg_._1551

2. (2-naphthyl)methanol:NAD+ oxidoreductase, EC 1.1.1.1
   NAD + (2-Naphthyl)methanol <-> NADH + H+ + 2-Naphthaldehyde  (cytosol)
   Genes: 525318_._3_._peg_._1102 or 525318_._3_._peg_._1691 or 525318_._3_._peg_._2280 or 525318_._3_._peg_._2402 or 525318_._3_._peg_._439

3. rxn04737, EC 1.2.1.-
   H2O + NAD + 2-Naphthaldehyde <-> NADH + 2 H+ + 2-Naphthoic acid  (cytosol)
   Genes: 525318_._3_._peg_._1551

4. salicylaldehyde:NAD+ oxidoreductase, EC 1.2.1.-, 1.2.1.65
   H2O + NAD + Salicylaldehyde <-> NADH + 2 H+ + SALC  (cytosol)
   Genes: 525318_._3_._peg_._1551

5. 1-hydroxymethylnaphthalene:NAD+ oxidoreductase, EC 1.1.1.1
   NAD + 1-Naphthalenemethanol <-> NADH + H+ + 1-Naphthaldehyde  (cytosol)
   Genes: 525318_._3_._peg_._1102 or 525318_._3_._peg_._1691 or 525318_._3_._peg_._2280 or 525318_._3_._peg_._2402 or 525318_._3_._peg_._439

6. rxn04727, EC 1.2.1.-
   H2O + NAD + 1-Naphthaldehyde <-> NADH + 2 H+ + 1-Naphthoic acid  (cytosol)
   Genes: 525318_._3_._peg_._1551

7. rxn04744, EC 1.2.1.-
   H2O + NAD + 4-Hydroxymethylsalicylaldehyde <-> NADH + 2 H+ + 4-Hydroxymethylsalicylate  (cytosol)
   Genes: 525318_._3_._peg_._1551

Subsystem: Naphthalene degradation